Pentose phosphate pathway in Lacticaseibacillus paracasei subsp. paracasei
Subsystem of Lactobacillus paracasei subsp. paracasei CNCM I-2877 (Tjmoutinho/Lactobacillus), a genome-scale metabolic model of Lacticaseibacillus paracasei subsp. paracasei. It holds 18 reactions and 25 genes.
The model file names no subsystems; reactions are grouped by the subsystem or pathway that their identifiers have in BiGG, VMH, KEGG or MetaCyc, so a group may be only a fragment of its pathway.

reaction | equation | compartment | EC | gene rule | PMID
rxn01108_c: beta-D-Glucose:NAD+ 1-oxoreductase | NAD + beta-D-Glucose <-> NADH + H+ + Gluconolactone | cytosol | 1.1.1.118, 1.1.1.47 | 1256195_._3_._peg_._955 or 1256195_._3_._peg_._955 | -
rxn01109_c: beta-D-Glucose:NADP+ 1-oxoreductase | NADP + beta-D-Glucose <-> NADPH + H+ + Gluconolactone | cytosol | 1.1.1.119, 1.1.1.47 | 1256195_._3_._peg_._955 or 1256195_._3_._peg_._955 | -
rxn00772_c: ATP:D-ribose 5-phosphotransferase | ATP + D-Ribose <-> ADP + H+ + ribose-5-phosphate | cytosol | 2.7.1.15 | 1256195_._3_._peg_._2498 | -
rxn00770_c: ATP:D-ribose-5-phosphate diphosphotransferase | ATP + ribose-5-phosphate <-> AMP + H+ + PRPP | cytosol | 2.7.6.1 | 1256195_._3_._peg_._1144 or 1256195_._3_._peg_._2714 | -
rxn00778_c: D-Ribose 1,5-phosphomutase | Ribose 1-phosphate <-> ribose-5-phosphate | cytosol | 5.4.2.2, 5.4.2.7 | 1256195_._3_._peg_._949 or (1256195_._3_._peg_._2415 or 1256195_._3_._peg_._2416) | -
rxn01123_c: ATP:2-dehydro-3-deoxy-D-gluconate 6-phosphotransferase | ATP + 2-keto-3-deoxygluconate <-> ADP + H+ + 2-Keto-3-deoxy-6-phosphogluconate | cytosol | 2.7.1.178, 2.7.1.45 | 1256195_._3_._peg_._2101 or 1256195_._3_._peg_._2490 | -
rxn03884_c: 2-dehydro-3-deoxy-D-gluconate-6-phosphate D-glyceraldehyde-3-phosphate-lyase | 2-Keto-3-deoxy-6-phosphogluconate <-> Pyruvate + Glyceraldehyde3-phosphate | cytosol | 4.1.2.-, 4.1.2.14 | (1256195_._3_._peg_._2476 or 1256195_._3_._peg_._95) and (1256195_._3_._peg_._2476 or 1256195_._3_._peg_._95) | -
rxn01333_c: sedoheptulose-7-phosphate:D-glyceraldehyde-3-phosphate glyceronetransferase | Glyceraldehyde3-phosphate + Sedoheptulose7-phosphate <-> D-fructose-6-phosphate + D-Erythrose4-phosphate | cytosol | 2.2.1.2 | 1256195_._3_._peg_._379 | -
rxn00784_c: 2-deoxy-D-ribose-5-phosphate acetaldehyde-lyase (D-glyceraldehyde-3-phosphate-forming) | deoxyribose-5-phosphate <-> Acetaldehyde + Glyceraldehyde3-phosphate | cytosol | 4.1.2.4 | 1256195_._3_._peg_._63 or 1256195_._3_._peg_._948 | -
rxn08647_c: ATP:(R)-glycerate 2-phosphotransferase | ATP + Glycerate <-> ADP + H+ + 2-Phospho-D-glycerate | cytosol | 2.7.1.-, 2.7.1.165, 2.7.1.31 | 1256195_._3_._peg_._2357 | -
rxn01986_c: 2-Deoxy-D-ribose 1-phosphate 1,5-phosphomutase | deoxyribose-1-phosphate <-> deoxyribose-5-phosphate | cytosol | 5.4.2.7 | 1256195_._3_._peg_._949 | -
rxn01987_c: Deoxyribokinase | ADP + H+ + deoxyribose-5-phosphate <-> ATP + Thyminose | cytosol | 2.7.1.15 | 1256195_._3_._peg_._2498 | -
rxn01275_c: ATP:D-Gluconate 6-phosphotransferase | ATP + GLCN <-> ADP + H+ + 6-Phospho-D-gluconate | cytosol | 2.7.1.12 | 1256195_._3_._peg_._609 or 1256195_._3_._peg_._609 | -
rxn01115_c: 6-Phospho-D-gluconate:NADP+ 2-oxidoreductase (decarboxylating) | NADP + 6-Phospho-D-gluconate -> NADPH + CO2 + D-Ribulose5-phosphate | cytosol | 1.1.1.351, 1.1.1.44 | 1256195_._3_._peg_._1361 or 1256195_._3_._peg_._610 | -
rxn01116_c: D-Ribulose-5-phosphate 3-epimerase | D-Ribulose5-phosphate <-> D-Xylulose5-phosphate | cytosol | 5.1.3.1 | (1256195_._3_._peg_._1280 or 1256195_._3_._peg_._408) or 1256195_._3_._peg_._1470 | -
rxn01187_c: D-Xylulose 5-phosphate D-glyceraldehyde-3-phosphate-lyase (adding phosphate; acetyl-phosphate-forming) | Phosphate + D-Xylulose5-phosphate -> H2O + Glyceraldehyde3-phosphate + Acetylphosphate | cytosol | 4.1.2.22, 4.1.2.9 | 1256195_._3_._peg_._1857 or 1256195_._3_._peg_._415 | -
rxn01975_c: beta-D-Glucose-6-phosphate:NADP+ 1-oxoreductase | NADP + beta-D-Glucose 6-phosphate <-> NADPH + H+ + 6-phospho-D-glucono-1-5-lactone | cytosol | 1.1.1.49 | 1256195_._3_._peg_._1755 | -
rxn01476_c: 6-Phospho-D-glucono-1,5-lactone lactonohydrolase | H2O + 6-phospho-D-glucono-1-5-lactone -> H+ + 6-Phospho-D-gluconate | cytosol | 3.1.1.31 | 1256195_._3_._peg_._1292 | -